di-trans,poly-cis-undecaprenyl phosphate biosynthesis in Isoalcanivorax pacificus
Subsystem of Alcanivorax-pacificus (paromita98/RECONSTRUCTION-OF-GENOME-SCALE-METABOLIC-MODEL), a genome-scale metabolic model of Isoalcanivorax pacificus. It holds 9 reactions and 2 genes.

1. (2E,6E)-farnesyl-diphosphate:isopentenyl-diphosphate cistransferase (adding 8 isopentenyl units) (rxn04308_c0), EC 2.5.1.31
   7 Isopentenyldiphosphate + trans,trans,cis-Geranylgeranyl diphosphate -> 7 PPi + 7 H+ + Bactoprenyl diphosphate  (cytosol)
   Genes: NZ_CP004387_1_2744642_2743953

2. Undecaprenyl-diphosphate phosphohydrolase (rxn03901_c0), EC 3.6.1.27
   H2O + Bactoprenyl diphosphate -> Phosphate + 2 H+ + Undecaprenylphosphate  (cytosol)
   Genes: NZ_CP004387_1_2782206_2781448

3. trans,trans,cis-geranylgeranyl-diphosphate:isopentenyl-diphosphate (rxn33834_c0), EC 2.5.1.31
   H+ + Isopentenyldiphosphate + trans,trans,cis-Geranylgeranyl diphosphate -> PPi + ditrans,dicis-Pentaprenyl diphosphate  (cytosol)
   Genes: NZ_CP004387_1_2744642_2743953

4. ditrans,dicis-pentaprenyl-diphosphate:isopentenyl-diphosphate (rxn33576_c0), EC 2.5.1.31
   Isopentenyldiphosphate + ditrans,dicis-Pentaprenyl diphosphate -> PPi + H+ + ditrans,tricis-Hexaprenyl diphosphate  (cytosol)
   Genes: NZ_CP004387_1_2744642_2743953

5. ditrans,tricis-hexaprenyl-diphosphate:isopentenyl-diphosphate (rxn33320_c0), EC 2.5.1.31
   Isopentenyldiphosphate + ditrans,tricis-Hexaprenyl diphosphate -> PPi + H+ + ditrans,tetracis-Heptaprenyl diphosphate  (cytosol)
   Genes: NZ_CP004387_1_2744642_2743953

6. ditrans,tetracis-heptaprenyl-diphosphate:isopentenyl-diphosphate (rxn33047_c0), EC 2.5.1.31
   Isopentenyldiphosphate + ditrans,tetracis-Heptaprenyl diphosphate -> PPi + H+ + ditrans,pentacis-Octaprenyl diphosphate  (cytosol)
   Genes: NZ_CP004387_1_2744642_2743953

7. ditrans,pentacis-octaprenyl-diphosphate:isopentenyl-diphosphate (rxn32808_c0), EC 2.5.1.31
   Isopentenyldiphosphate + ditrans,pentacis-Octaprenyl diphosphate -> PPi + H+ + ditrans,hexacis-Nonaprenyl diphosphate  (cytosol)
   Genes: NZ_CP004387_1_2744642_2743953

8. ditrans,hexacis-nonaprenyl-diphosphate:isopentenyl-diphosphate (rxn32623_c0), EC 2.5.1.31
   Isopentenyldiphosphate + ditrans,hexacis-Nonaprenyl diphosphate -> PPi + 3 H+ + all trans Decaprenyl diphosphate  (cytosol)
   Genes: NZ_CP004387_1_2744642_2743953

9. Di-trans-poly-cis-decaprenylcistransferase (rxn33674_c0), EC 2.5.1.31
   Isopentenyldiphosphate + all trans Decaprenyl diphosphate -> PPi + H+ + Bactoprenyl diphosphate  (cytosol)
   Genes: NZ_CP004387_1_2744642_2743953